One subsystem of 892_or_mb1_mdr_rdr_dp_mb2_lib_bz_fix (JorgeAEP/JorgeEspejel_MasterThesis), a genome-scale metabolic model of an organism or community that the file does not name: 14 reactions and 18 genes.
The model file names no subsystems; reactions are grouped by the subsystem or pathway that their identifiers have in BiGG, VMH, KEGG or MetaCyc, so a group may be only a fragment of its pathway.

1. Sedoheptulose 1,7-bisphosphate D-glyceraldehyde-3-phosphate-lyase, EC 4.1.2.13
   Sedoheptulose 1,7-bisphosphate <-> Dihydroxyacetone phosphate + D-Erythrose 4-phosphate  (cytosol)
   Genes: OIDAAP_04740

2. Transaldolase, EC 2.2.1.2
   Glyceraldehyde 3-phosphate + Sedoheptulose 7-phosphate <-> D-Erythrose 4-phosphate + D-Fructose 6-phosphate  (cytosol)
   Genes: OIDAAP_02618

3. Transketolase, EC 2.2.1.1
   D-Erythrose 4-phosphate + D-Xylulose 5-phosphate <-> D-Fructose 6-phosphate + Glyceraldehyde 3-phosphate  (cytosol)
   Genes: OIDAAP_01578 or OIDAAP_01579 or OIDAAP_04744 or (OIDAAP_01578 and OIDAAP_01579)

4. Transketolase, EC 2.2.1.1
   Alpha-D-Ribose 5-phosphate + D-Xylulose 5-phosphate <-> Glyceraldehyde 3-phosphate + Sedoheptulose 7-phosphate  (cytosol)
   Genes: OIDAAP_01578 or OIDAAP_01579 or OIDAAP_04744 or (OIDAAP_01578 and OIDAAP_01579)

5. Glucose 6-phosphate dehydrogenase, EC 1.1.1.363, 1.1.1.49
   D-Glucose 6-phosphate + NADP+ <-> 6-phospho-D-glucono-1,5-lactone + H+ + NADPH  (cytosol)
   Genes: OIDAAP_02521

6. 6-phosphogluconolactonase, EC 3.1.1.31
   6-phospho-D-glucono-1,5-lactone + H2O -> 6-Phospho-D-gluconate + H+  (cytosol)
   Genes: OIDAAP_00969 or OIDAAP_02520 or OIDAAP_02807 or OIDAAP_04316

7. 6-phosphogluconate dehydratase, EC 4.2.1.12
   6-Phospho-D-gluconate -> 2-Dehydro-3-deoxy-D-gluconate 6-phosphate + H2O  (cytosol)
   Genes: OIDAAP_00891

8. 2-dehydro-3-deoxy-phosphogluconate aldolase, EC 4.1.2.14, 4.1.2.55
   2-Dehydro-3-deoxy-D-gluconate 6-phosphate -> Glyceraldehyde 3-phosphate + Pyruvate  (cytosol)
   Genes: OIDAAP_02519

9. Phosphogluconate dehydrogenase, EC 1.1.1.351, 1.1.1.44
   6-Phospho-D-gluconate + NADP+ -> CO2 + NADPH + D-Ribulose 5-phosphate  (cytosol)
   Genes: OIDAAP_05830

10. Ribulose 5-phosphate 3-epimerase, EC 5.1.3.1
   D-Ribulose 5-phosphate <-> D-Xylulose 5-phosphate  (cytosol)
   Genes: OIDAAP_05490

11. Ribose-5-phosphate isomerase, EC 5.3.1.6
   Alpha-D-Ribose 5-phosphate <-> D-Ribulose 5-phosphate  (cytosol)
   Genes: OIDAAP_00729 or OIDAAP_01225 or OIDAAP_02000

12. Glucose 6 phosphate isomerase, EC 5.1.3.15, 5.3.1.9
   D-Glucose 6-phosphate <-> Beta D glucose 6 phosphate  (cytosol)

13. Beta-D-Glucose-6-phosphate NADP+ 1-oxoreductase, EC 1.1.1.363, 1.1.1.49
   Beta D glucose 6 phosphate + NADP+ -> 6-phospho-D-glucono-1,5-lactone + H+ + NADPH  (cytosol)
   Genes: OIDAAP_02521

14. Sedoheptulose-bisphosphatase, EC 3.1.3.11, 3.1.3.37
   H2O + Sedoheptulose 1,7-bisphosphate -> Phosphate + Sedoheptulose 7-phosphate  (cytosol)
   Genes: OIDAAP_00180

Subsystem: Pentose phosphate pathway